Terpenoid backbone biosynthesis in Escherichia coli O157 H7 EDL933
Subsystem of AGORA2 Escherichia coli O157 H7 EDL933, a genome-scale metabolic model of Escherichia coli O157 H7 EDL933, version 2.01. It holds 20 reactions and 17 genes.

1. 1-deoxy-D-xylulose 5-phosphate synthase (DXPS), EC 4.1.3.37
   Glyceraldehyde 3-phosphate + H+ + Pyruvate => CO2 + 1-deoxy-D-xylulose 5-phosphate  (cytosol)
   Genes: 155864.8.474.peg
   MetaNetX MNXR55306

2. 1-deoxy-D-xylulose reductoisomerase, reversible (DXPRIr), EC 1.1.1.267
   1-deoxy-D-xylulose 5-phosphate + H+ + NADPH <=> 2-C-methyl-D-erythritol 4-phosphate + NADP+  (cytosol)
   Genes: Z_RS00895 or WP_000811924.1
   MetaNetX MNXR1818

3. 2-C-methyl-D-erythritol 4-phosphate cytidylyltransferase (MEPCT), EC 2.7.7.60
   2-C-methyl-D-erythritol 4-phosphate + CTP + H+ => 4-(cytidine 5-diphospho)-2-C-methyl-D-erythritol + Diphosphate  (cytosol)
   Genes: WP_000246158.1 or Z_RS18970
   MetaNetX MNXR69431

4. 4-(cytidine 5-diphospho)-2-C-methyl-D-erythritol kinase (CDPMEK), EC 2.7.1.148
   4-(cytidine 5-diphospho)-2-C-methyl-D-erythritol + ATP => 2-phospho-4-(cytidine 5-diphospho)-2-C-methyl-D-erythritol + ADP + H+  (cytosol)
   Genes: Z_RS09255
   MetaNetX MNXR1102

5. 2-C-methyl-D-erythritol 2,4-cyclodiphosphate synthase (MECDPS), EC 4.6.1.12
   2-phospho-4-(cytidine 5-diphospho)-2-C-methyl-D-erythritol => 2-C-methyl-D-erythritol 2,4-cyclodiphosphate + CMP  (cytosol)
   Genes: WP_001219242.1 or Z_RS18965
   MetaNetX MNXR3474

6. 2C-methyl-D-erythritol 2,4 cyclodiphosphate dehydratase (MECDPDH2), EC 1.17.7.1
   2-C-methyl-D-erythritol 2,4-cyclodiphosphate + NADH => 1-hydroxy-2-methyl-2-(E)-butenyl 4-diphosphate + H2O + NAD+  (cytosol)
   Genes: Z_RS17795
   MetaNetX MNXR55700

7. 1-hydroxy-2-methyl-2-(E)-butenyl 4-diphosphate reductase (dmpp) (DMPPS), EC 1.17.1.2
   1-hydroxy-2-methyl-2-(E)-butenyl 4-diphosphate + H+ + NADH => Dimethylallyl diphosphate + H2O + NAD+  (cytosol)
   Genes: Z_RS00155 or WP_001166395.1
   MetaNetX MNXR68731

8. Dimethylallyl-diphosphate:aspulvinone-E dimethylallyltransferase (DMADPMAT)
   Aspulvinone E + 2 Dimethylallyl diphosphate <=> Aspulvinone H + 2 Diphosphate  (cytosol)
   Genes: Z_RS26360

9. 4-hydroxy-3-methylbut-2-enyl diphosphate reductase (NADP), reversible (DMPPS2r), EC 1.17.1.2
   1-hydroxy-2-methyl-2-(E)-butenyl 4-diphosphate + H+ + NADPH <=> Dimethylallyl diphosphate + H2O + NADP+  (cytosol)
   Genes: WP_001166395.1 or Z_RS00155
   MetaNetX MNXR71767

10. dimethylallyl-diphosphate:leachianone-G 2-dimethylallyltransferase (LCNGDMAT)
   Dimethylallyl diphosphate + Leachianone G <=> Diphosphate + Sophoraflavanone G  (cytosol)
   Genes: Z_RS27050

11. dimethylallyl-diphosphate:naringenin 8-dimethylallyltransferase (NGNDMAT)
   Dimethylallyl diphosphate + Naringenin <=> Flavaprenin + Diphosphate  (cytosol)
   Genes: Z_RS25700

12. 1-hydroxy-2-methyl-2-(E)-butenyl 4-diphosphate reductase (ipdp) (IPDPS), EC 1.17.1.2
   1-hydroxy-2-methyl-2-(E)-butenyl 4-diphosphate + H+ + NADH => H2O + Isopentenyl diphosphate + NAD+  (cytosol)
   Genes: WP_001166395.1 or Z_RS00155
   MetaNetX MNXR55660

13. geranylgeranyltranstransferase (GGTT), EC 2.5.1.81
   2-trans,6-trans,10-trans-geranylgeranyl diphosphate(3-) + Isopentenyl diphosphate => all-trans-Pentaprenyl diphosphate + Diphosphate  (cytosol)
   Genes: Z_RS21410 or WP_001047341.1
   MetaNetX MNXR71442

14. trans-pentaprenyltranstransferase (PPTT), EC 2.5.1.90
   Isopentenyl diphosphate + all-trans-Pentaprenyl diphosphate => all-trans-Hexaprenyl diphosphate + Diphosphate  (cytosol)
   Genes: WP_001047341.1 or Z_RS21410
   MetaNetX MNXR74519

15. trans-hexaprenyltranstransferase (HEXTT), EC 2.5.1.30
   all-trans-Hexaprenyl diphosphate + Isopentenyl diphosphate => all-trans-Heptaprenyl diphosphate + Diphosphate  (cytosol)
   Genes: WP_001047341.1 or Z_RS21410
   MetaNetX MNXR69238

16. all-trans-Heptaprenyltransferase (HETT), EC 2.5.1.90
   all-trans-Heptaprenyl diphosphate + Isopentenyl diphosphate => all-trans-Octaprenyl diphosphate + Diphosphate  (cytosol)
   Genes: WP_001047341.1 or Z_RS21410
   MetaNetX MNXR74518

17. prenyl transferase (PREN), EC 2.5.1.30
   Farnesyl diphosphate + 4 Isopentenyl diphosphate => all-trans-Heptaprenyl diphosphate + 4 Diphosphate  (cytosol)

18. isopentenyl-diphosphateNAD(P)+ oxidoreductase (IPDPS2), EC 1.17.1.2
   1-hydroxy-2-methyl-2-(E)-butenyl 4-diphosphate + H+ + NADPH => H2O + Isopentenyl diphosphate + NADP+  (cytosol)
   Genes: Z_RS00155 or WP_001166395.1
   MetaNetX MNXR57060

19. S-prenyl-L-cysteine:oxygen oxidoreductase (PCYSOR)
   H2O + O2 + Prenyl-L-cysteine => L-cysteine + Hydrogen peroxide + Prenal  (cytosol)
   Genes: WP_001301936.1

20. solanesyl-diphosphate:4-hydroxybenzoate nonaprenyltransferase (SDPNPT)
   4-hydroxybenzoate + all-trans-Nonaprenyl diphosphate; solanesyl diphosphate <=> Nonaprenyl-4-hydroxybenzoate + Diphosphate  (cytosol)
   Genes: Z_RS26360

Genes: Z_RS09255, Z_RS26360, Z_RS00155, WP_001166395.1, Z_RS00895, WP_000811924.1, 155864.8.474.peg, Z_RS21410, WP_001047341.1, Z_RS27050, Z_RS17795, WP_001219242.1, Z_RS18965, WP_000246158.1, Z_RS18970, Z_RS25700, WP_001301936.1